Dioxin degradation in Klebsiella pneumoniae subsp. pneumoniae 1084
Subsystem of Path2Models BMID000000142141, a genome-scale metabolic model of Klebsiella pneumoniae subsp. pneumoniae 1084. It holds 4 reactions and 6 genes.
The model assigns no subsystems; reactions are grouped by the KEGG pathway of their KEGG reaction, so a group may be only a fragment of its pathway. Arrows are two-way because the pipeline did not curate directions.

reaction | equation | compartment | EC | gene rule | PMID
R02601 | H2O + 2-Hydroxy-2,4-pentadienoate <-> 4-hydroxy-2-oxopentanoate | intracellular | 4.2.1.-, 4.2.1.80 | A79E_2125 | -
4-hydroxy-2-oxopentanoate pyruvate-lyase (acetaldehyde-forming) | pyruvate + acetaldehyde <-> 4-hydroxy-2-oxopentanoate | intracellular | 4.1.3.39 | A79E_2127 | -
acetaldehyde:NAD+ oxidoreductase (CoA-acetylating) | H(+) + NADH(2-) + acetyl-CoA(4-) <-> CoA + acetaldehyde + NAD(+) | intracellular | 1.2.1.10 | A79E_1310 or A79E_2038 or A79E_2126 | -
R03966 | (3E)-2-oxohex-3-enedioate <-> (3E)-2-oxohex-3-enedioate | intracellular | 5.3.2.-, 5.3.2.6 | A79E_2356 | -